# Phenylalanine, tyrosine and tryptophan biosynthesis - Pseudomonas aeruginosa NCGM2.S1
KEGG pathway pnc00400
Organism: Pseudomonas aeruginosa NCGM2.S1 (Prokaryotes > Bacteria > other Gammaproteobacteria > Pseudomonas)
Derived from the reference map by orthology, which does not show that the pathway is active here.
Class: Metabolism > Amino acid metabolism

Shikimate pathway, phosphoenolpyruvate + erythrose-4P => chorismate (module M00022, complete in this genome):
1) Phosphoenolpyruvate + D-Erythrose 4-phosphate => 2-Dehydro-3-deoxy-D-arabino-heptonate 7-phosphate. Phosphoenolpyruvate + D-Erythrose 4-phosphate + H2O <=> 2-Dehydro-3-deoxy-D-arabino-heptonate 7-phosphate + Orthophosphate (R01826, EC 2.5.1.54). Catalysed by 3-deoxy-7-phosphoheptulonate synthase: aroF-1 (NCGM2_2650), phzC2 (NCGM2_2819), dhs (NCGM2_3952), aroF (NCGM2_4055), phzC2 (NCGM2_5458).
2) 2-Dehydro-3-deoxy-D-arabino-heptonate 7-phosphate => 3-Dehydroquinate. 2-Dehydro-3-deoxy-D-arabino-heptonate 7-phosphate <=> 3-Dehydroquinate + Orthophosphate (R03083, EC 4.2.3.4). Catalysed by 3-dehydroquinate synthase: aroB (NCGM2_0474).
3) 3-Dehydroquinate <=> 3-Dehydroshikimate. 3-Dehydroquinate <=> 3-Dehydroshikimate + H2O (R03084, EC 4.2.1.10). Catalysed by 3-dehydroquinate dehydratase II: aroQ2 (NCGM2_0251), aroQ1 (NCGM2_0682).
4) 3-Dehydroshikimate <=> Shikimate. Shikimate + NADP+ <=> 3-Dehydroshikimate + NADPH + H+ (R02413, EC 1.1.1.25). Catalysed by shikimate dehydrogenase: aroE (NCGM2_0024).
5) Shikimate => Shikimate 3-phosphate. ATP + Shikimate <=> ADP + Shikimate 3-phosphate (R02412, EC 2.7.1.71). Catalysed by shikimate kinase: aroK (NCGM2_0473).
6) Shikimate 3-phosphate <=> 5-O-(1-Carboxyvinyl)-3-phosphoshikimate. Phosphoenolpyruvate + Shikimate 3-phosphate <=> Orthophosphate + 5-O-(1-Carboxyvinyl)-3-phosphoshikimate (R03460, EC 2.5.1.19). Catalysed by cyclohexadieny/prephenate dehydrogenase / 3-phosphoshikimate 1-carboxyvinyltransferase: NCGM2_4275.
7) 5-O-(1-Carboxyvinyl)-3-phosphoshikimate => Chorismate. 5-O-(1-Carboxyvinyl)-3-phosphoshikimate <=> Chorismate + Orthophosphate (R01714, EC 4.2.3.5). Catalysed by chorismate synthase: aroC (NCGM2_2579).

Tryptophan biosynthesis, chorismate => tryptophan (module M00023, complete in this genome):
1) Chorismate => Anthranilate. Chorismate + Ammonia <=> Anthranilate + Pyruvate + H2O (R00985, EC 4.1.3.27). Catalysed by anthranilate synthase component I: phnA (NCGM2_1855), trpE (NCGM2_5577); anthranilate synthase component II: phnB (NCGM2_1856), trpG (NCGM2_5554). Alternatively: Chorismate + L-Glutamine <=> Anthranilate + Pyruvate + L-Glutamate (R00986, EC 4.1.3.27). Catalysed by anthranilate synthase component I: phnA, trpE; anthranilate synthase component II: phnB, trpG.
2) Anthranilate <=> N-(5-Phospho-D-ribosyl)anthranilate. N-(5-Phospho-D-ribosyl)anthranilate + Diphosphate <=> Anthranilate + 5-Phospho-alpha-D-ribose 1-diphosphate (R01073, EC 2.4.2.18). Catalysed by anthranilate phosphoribosyltransferase: trpD (NCGM2_5553).
3) N-(5-Phospho-D-ribosyl)anthranilate <=> 1-(2-Carboxyphenylamino)-1-deoxy-D-ribulose 5-phosphate (R03509, EC 5.3.1.24). Catalysed by phosphoribosylanthranilate isomerase: trpF (NCGM2_4236).
4) 1-(2-Carboxyphenylamino)-1-deoxy-D-ribulose 5-phosphate <=> Indoleglycerol phosphate. 1-(2-Carboxyphenylamino)-1-deoxy-D-ribulose 5-phosphate <=> Indoleglycerol phosphate + CO2 + H2O (R03508, EC 4.1.1.48). Catalysed by indole-3-glycerol phosphate synthase: trpC (NCGM2_5552).
5) Indoleglycerol phosphate <=> L-Tryptophan. L-Serine + Indoleglycerol phosphate <=> L-Tryptophan + D-Glyceraldehyde 3-phosphate + H2O (R02722, EC 4.2.1.20). Catalysed by tryptophan synthase alpha chain: trpA (NCGM2_0035); tryptophan synthase beta chain: trpB (NCGM2_0036).

Phenylalanine biosynthesis, chorismate => phenylpyruvate => phenylalanine (module M00024, complete in this genome):
1) Chorismate <=> Prephenate (R01715, EC 5.4.99.5). Catalysed by chorismate mutase: NCGM2_5942; chorismate mutase / prephenate dehydratase: pheA (NCGM2_4277).
2) Prephenate => Phenylpyruvate. Prephenate <=> Phenylpyruvate + H2O + CO2 (R01373, EC 4.2.1.51, 4.2.1.91). Catalysed by cyclohexadienyl dehydratase: pheC (NCGM2_4615); chorismate mutase / prephenate dehydratase: pheA.
3) Phenylpyruvate <=> L-Phenylalanine. L-Phenylalanine + 2-Oxoglutarate <=> Phenylpyruvate + L-Glutamate (R00694, EC 2.6.1.1, 2.6.1.57, 2.6.1.9). Catalysed by aspartate aminotransferase: phhC (NCGM2_1646); histidinol-phosphate aminotransferase: hisC1 (NCGM2_1156), hisC (NCGM2_3539), hisC2 (NCGM2_4276); aromatic-amino-acid transaminase: tyrB (NCGM2_4266).

Tyrosine biosynthesis, chorismate => arogenate => tyrosine (module M00040, complete in this genome):
1) Chorismate <=> Prephenate. Reaction R01715 (NCGM2_5942, pheA), as in step 1 of module M00024.
2) Prephenate => L-Arogenate. Oxaloacetate + L-Arogenate <=> L-Aspartate + Prephenate (R01731, EC 2.6.1.57). Catalysed by aromatic-amino-acid transaminase: tyrB.
3) L-Arogenate => L-Tyrosine. L-Arogenate + NAD+ <=> L-Tyrosine + CO2 + NADH + H+ (R00732, EC 1.3.1.43). Catalysed by cyclohexadieny/prephenate dehydrogenase / 3-phosphoshikimate 1-carboxyvinyltransferase: NCGM2_4275.

Tyrosine biosynthesis, chorismate => HPP => tyrosine (module M00025, partly present):
1) Chorismate <=> Prephenate. Reaction R01715 (NCGM2_5942, pheA), as in step 1 of module M00024.
2) Prephenate <=> 3-(4-Hydroxyphenyl)pyruvate. Prephenate + NAD+ <=> 3-(4-Hydroxyphenyl)pyruvate + CO2 + NADH + H+ (R01728, EC 1.3.1.12). Catalysed by cyclohexadieny/prephenate dehydrogenase / 3-phosphoshikimate 1-carboxyvinyltransferase: NCGM2_4275.
3) 3-(4-Hydroxyphenyl)pyruvate <=> L-Tyrosine. L-Tyrosine + 2-Oxoglutarate <=> 3-(4-Hydroxyphenyl)pyruvate + L-Glutamate (R00734, EC 2.6.1.1, 2.6.1.57, 2.6.1.9). Catalysed by aspartate aminotransferase: phhC; histidinol-phosphate aminotransferase: hisC1, hisC, hisC2; aromatic-amino-acid transaminase: tyrB.

Further reactions:
* L-Arogenate => L-Phenylalanine. L-Arogenate <=> L-Phenylalanine + H2O + CO2 (R00691, EC 4.2.1.51, 4.2.1.91). Catalysed by cyclohexadienyl dehydratase: pheC; chorismate mutase / prephenate dehydratase: pheA.
* 3-Dehydroshikimate => 3,4-Dihydroxybenzoate. 3-Dehydroshikimate <=> 3,4-Dihydroxybenzoate + H2O (R01627, EC 4.2.1.118). Catalysed by 3-dehydroshikimate dehydratase: NCGM2_0248.
* Shikimate <=> 3-Dehydroshikimate. Shikimate + NAD+ <=> 3-Dehydroshikimate + NADH + H+ (R06847, EC 1.1.1.24). Catalysed by quinate/shikimate dehydrogenase (NAD+): aroE (NCGM2_0250).
* Indoleglycerol phosphate <=> Indole. Indoleglycerol phosphate <=> Indole + D-Glyceraldehyde 3-phosphate (R02340, EC 4.2.1.20). Catalysed by tryptophan synthase alpha chain: trpA; tryptophan synthase beta chain: trpB.
* Indole => L-Tryptophan. L-Serine + Indole <=> L-Tryptophan + H2O (R00674, EC 4.2.1.20). Catalysed by tryptophan synthase alpha chain: trpA; tryptophan synthase beta chain: trpB.
* L-Phenylalanine => L-Tyrosine. Tetrahydrobiopterin + L-Phenylalanine + Oxygen <=> Dihydrobiopterin + L-Tyrosine + H2O (R01795, EC 1.14.16.1). Catalysed by phenylalanine-4-hydroxylase: phhA (NCGM2_1648).
* Quinate <=> 3-Dehydroquinate. Quinate + NAD+ <=> 3-Dehydroquinate + NADH + H+ (R01872, EC 1.1.1.24). Catalysed by quinate/shikimate dehydrogenase (NAD+): aroE.

Modules complete in this genome:
* Shikimate pathway, phosphoenolpyruvate + erythrose-4P => chorismate (M00022)
* Tryptophan biosynthesis, chorismate => tryptophan (M00023)
* Phenylalanine biosynthesis, chorismate => phenylpyruvate => phenylalanine (M00024)
* Tyrosine biosynthesis, chorismate => arogenate => tyrosine (M00040)
